bile acids deconjugation in an organism or community that the file does not name
Subsystem of C_beijerinckii_791 (DriesClose/Validation-PaRMMoSaHN), a genome-scale metabolic model of an organism or community that the file does not name. It holds 6 reactions and 1 gene.

1. Taurocholate amidohydrolase (rxn02015_c0), EC 3.5.1.74
   H2O + Taurocholate -> Taurine + Cholate  (extracellular space)
   Genes: HFBJIN_18865

2. Glycochenodeoxycholate amidohydrolase (rxn02795_c0), EC 3.5.1.24
   H2O + Glycochenodeoxycholate -> Glycine + Chenodiol  (extracellular space)
   Genes: HFBJIN_18865

3. chenodeoxycholoyltaurine amidohydrolase (rxn02796_c0), EC 3.5.1.74
   H2O + Taurochenodeoxycholate -> Taurine + Chenodiol  (extracellular space)
   Genes: HFBJIN_18865

4. Glycodeoxycholate amidohydrolase (rxn03094_c0), EC 3.5.1.24
   H2O + Glycodeoxycholate <-> Glycine + Deoxycholate  (cytosol)
   Genes: HFBJIN_18865

5. Taurodeoxycholate amidohydrolase (rxn03095_c0), EC 3.5.1.24
   H2O + Taurodeoxycholate <-> Taurine + Deoxycholate  (cytosol)
   Genes: HFBJIN_18865

6. Glycocholate amidohydrolase (rxn04068_c0), EC 3.5.1.24
   H2O + Glycocholate -> Cholate + Glycine  (extracellular space)
   Genes: HFBJIN_18865